# Cardiolipin Biosynthesis CL(i-14:0/18:0/23:0/23:0) (SMP0320614)

Organism: Mus musculus
Category: Metabolite Pathway / Metabolic

## Summary
Cardiolipin (CL) is an important component of the inner mitochondrial membrane where it constitutes about 20% of the total lipid composition. It is essential for the optimal function of numerous enzymes that are involved in mitochondrial energy metabolism (Wikipedia). Cardiolipin biosynthesis occurs mainly in the mitochondria, but there also exists an alternative synthesis route for CDP-diacylglycerol that takes place in the endoplasmic reticulum. This second route may supplement this pathway. All membrane-localized enzymes are coloured dark green in the image. First, dihydroxyacetone phosphate (or glycerone phosphate) from glycolysis is used by the cytosolic enzyme glycerol-3-phosphate dehydrogenase [NAD(+)] to synthesize sn-glycerol 3-phosphate. Second, the mitochondrial outer membrane enzyme glycerol-3-phosphate acyltransferase esterifies an acyl-group to the sn-1 position of sn-glycerol 3-phosphate to form 1-acyl-sn-glycerol 3-phosphate (lysophosphatidic acid or LPA). Third, the enzyme 1-acyl-sn-glycerol-3-phosphate acyltransferase converts LPA into phosphatidic acid (PA or 1,2-diacyl-sn-glycerol 3-phosphate) by esterifying an acyl-group to the sn-2 position of the glycerol backbone. PA is then transferred to the inner mitochondrial membrane to continue cardiolipin synthesis. Fourth, magnesium-dependent phosphatidate cytidylyltransferase catalyzes the conversion of PA into CDP-diacylglycerol. Fifth, CDP-diacylglycerol--glycerol-3-phosphate 3-phosphatidyltransferase synthesizes phosphatidylglycerophosphate (PGP). Sixth, phosphatidylglycerophosphatase and protein-tyrosine phosphatase dephosphorylates PGP to form phosphatidylglycerol (PG). Last, cardiolipin synthase catalyzes the synthesis of cardiolipin by transferring a phosphatidyl group from a second CDP-diacylglycerol to PG. It requires a divalent metal cation cofactor.

## Reactions among these elements
1. Dihydroxyacetone phosphate + NADH => Glycerol 3-phosphate + NAD; enzyme: Glycerol-3-phosphate dehydrogenase [NAD(+)], cytoplasmic (Gpd1)
2. Isotetradecanoyl-CoA + Glycerol 3-phosphate => Coenzyme A + LysoPA(i-14:0/0:0); enzyme: Glycerol-3-phosphate acyltransferase

## Proteins
Glycerol-3-phosphate dehydrogenase [NAD(+)], cytoplasmic (Gpd1, P13707); Glycerol-3-phosphate dehydrogenase [NAD(+)], cytoplasmic (Gpd1, Q5DTS5); 1-Acyl-sn-glycerol-3-phosphate acyltransferase epsilon (Agpat5, Q9D1E8); 1-acyl-sn-glycerol-3-phosphate acyltransferase epsilon (Agpat5, Q8CGN6); Phosphatidate cytidylyltransferase 2 (Cds2, Q99L43); Phosphatidate cytidylyltransferase 2 (Cds2, Q6NSU1); CDP-diacylglycerol--glycerol-3-phosphate 3-phosphatidyltransferase, mitochondrial (Pgs1, Q8BHF7); CDP-diacylglycerol--glycerol-3-phosphate 3-phosphatidyltransferase, mitochondrial (Pgs1, Q8R4R7); Phosphatidylglycerophosphatase and protein-tyrosine phosphatase 1 (Ptpmt1, Q66GT5); Phosphatidylglycerophosphatase and protein-tyrosine phosphatase 1 (Ptpmt1, Q9D622); Glycerol-3-phosphate acyltransferase; Cardiolipin synthase

## Genes in the diagram
Gpam, Crls1

## Metabolites
Coenzyme A; Cytidine monophosphate; Cytidine triphosphate; Dihydroxyacetone phosphate; Glycerol 3-phosphate; Hydrogen Ion; Isotetradecanoyl-CoA; LysoPA(i-14:0/0:0); NAD; NADH; PG(16:0/16:0); Phosphate; Pyrophosphate; Stearoyl-CoA; Water

## References
PMID 3027100, PMID 3755721, PMID 3015943, PMID 1721057, PMID 16682971, PMID 16141072